Path2Models BMID000000142042: Cyanoamino acid metabolism
Organism: Streptococcus gallolyticus (strain UCN34)
3 reactions and 3 genes.
The model assigns no subsystems; reactions are grouped by the KEGG pathway of their KEGG reaction, so a group may be only a fragment of its pathway. Arrows are two-way because the pipeline did not curate directions.

- (6R)-5,10-methylenetetrahydrofolate + H2O + glycine <=> L-serine + (6S)-5,6,7,8-tetrahydrofolate in the intracellular. 5,10-Methylenetetrahydrofolate:glycine hydroxymethyltransferase (EC 2.1.2.1), encoded by GALLO_1038. KEGG R00945.
- H(+) + diphosphate(3-) + AMP + L-asparagine zwitterion <=> NH4(+) + ATP + L-aspartate(1-) in the intracellular. L-aspartate:ammonia ligase (AMP-forming) (EC 6.3.1.1, 6.3.5.4), encoded by GALLO_0534 or GALLO_1881. KEGG R00483.
- NH4(+) + L-aspartate(1-) <=> L-asparagine zwitterion + H2O in the intracellular. L-Asparagine amidohydrolase (EC 3.5.1.1, 3.5.1.38, 3.5.5.4), encoded by GALLO_1881 or GALLO_0534. KEGG R00485.

Genes: GALLO_0534, GALLO_1881, GALLO_1038